One subsystem of AGORA 1.03 Prevotella disiens FB035-09AN, a genome-scale metabolic model of Prevotella disiens FB035-09AN: 90 reactions and 12 genes.

1. 1-tetradecanoyl-sn-glycerol 3-phosphate O-acyltransferase (n-C12:0), EC 2.3.1.51
   1-acyl-sn-glycerol 3-phosphate(2-) + Dodecanoyl-ACP (n-C12:0ACP) → acyl carrier protein + 1,2-didodecanoyl-sn-glycerol 3-phosphate  (cytosol)
   Genes: g.3459.peg.343

2. 2-methylbutanoyl-CoA[acyl-carrier-protein] transferase
   2-methylbutanoyl-CoA(4-) + acyl carrier protein ⇌ 2-methylbutanoyl-ACP,2-methylbutyryl-ACP + CoA  (cytosol)
   Genes: g.3459.peg.577

3. 14-methyl-hexa-decanoyl-ACP[acyl-carrier-protein] transferase
   14-methyl-hexa-decanoyl-ACP + CoA ⇌ acyl carrier protein + fa12coa,Anteiso-C17:0 CoA Anteisoheptadecanoyl-CoA  (cytosol)
   Genes: g.3459.peg.577

4. 12-methyl-tetra-decanoyl-ACP[acyl-carrier-protein] transferase
   12-methyl-tetra-decanoyl-ACP + CoA ⇌ acyl carrier protein + fa4coa,Anteiso-C15:0 CoA Anteisopentadecanoyl-CoA  (cytosol)
   Genes: g.3459.peg.577

5. 2-methylpropionyl-CoA[acyl-carrier-protein] transferase
   acyl carrier protein + isobutyryl-CoA(4-) ⇌ 2-methylpropionyl-ACP,isobutyryl-ACP + CoA  (cytosol)
   Genes: g.3459.peg.577

6. 14-methyl-pentadecanoyl-ACP[acyl-carrier-protein] transferase
   14-methyl-pentadecanoyl-ACP + CoA ⇌ acyl carrier protein + fa6coa,Iso-C16:0 CoA Isohexadecanoyl-CoA  (cytosol)
   Genes: g.3459.peg.577

7. 15-methyl-hexa-decanoyl-ACP[acyl-carrier-protein] transferase
   15-methyl-hexa-decanoyl-ACP + CoA ⇌ acyl carrier protein + fa11coa, Iso-C17:0 CoA Isoheptadecanoyl-CoA  (cytosol)
   Genes: g.3459.peg.577

8. 13-methyl-tetra-decanoyl-ACP[acyl-carrier-protein] transferase
   13-methyl-tetra-decanoyl-ACP + CoA ⇌ acyl carrier protein + fa3coa,Iso-C15:0 CoA Isopentadecanoyl-CoA  (cytosol)
   Genes: g.3459.peg.577

9. 12-methyl-tridecanoyl-ACP[acyl-carrier-protein] transferase
   12-methyl-tridecanoyl-ACP + CoA ⇌ acyl carrier protein + fa1coa,Iso-C14:0 CoA Isotetradecanoyl-CoA  (cytosol)
   Genes: g.3459.peg.577

10. 3-methylbutanoyl-CoA[acyl-carrier-protein] transferase
   acyl carrier protein + Isovaleryl-CoA ⇌ 3-methylbutanoyl-ACP,isovaleryl-ACP + CoA  (cytosol)
   Genes: g.3459.peg.577

11. hexadecanoyl-ACP[acyl-carrier-protein] transferase
   CoA + Palmitoyl-ACP (n-C16:0ACP) ⇌ acyl carrier protein + Palmitoyl-CoA (n-C16:0CoA)  (cytosol)
   Genes: g.3459.peg.577

12. stearyl-ACP[acyl-carrier-protein] transferase
   CoA + Octadecanoyl-ACP (n-C18:0ACP) ⇌ acyl carrier protein + Stearoyl-CoA (n-C18:0CoA)  (cytosol)
   Genes: g.3459.peg.577

13. tetradecanoyl-ACP[acyl-carrier-protein] transferase
   CoA + Myristoyl-ACP (n-C14:0ACP) ⇌ acyl carrier protein + Tetradecanoyl-CoA (n-C14:0CoA)  (cytosol)
   Genes: g.3459.peg.577

14. myristoyl-1-acylglycerol-3-phosphate O-acyltransferase
   1-tetradecanoyl-sn-glycerol 3-phosphate + Tetradecanoyl-CoA (n-C14:0CoA) → CoA + 1,2-ditetradecanoyl-sn-glycerol 3-phosphate  (cytosol)
   Genes: g.3459.peg.343

15. CDP-diacylglycerol synthetase (n-C14:0), EC 2.7.7.41
   CTP + H+ + 1,2-ditetradecanoyl-sn-glycerol 3-phosphate → CDP-1,2-ditetradecanoylglycerol + Diphosphate  (cytosol)
   Genes: g.3459.peg.2579 or g.3459.peg.615 or g.3459.peg.1336

16. Phosphatidylserine syntase (n-C14:0)
   CDP-1,2-ditetradecanoylglycerol + L-serine → CMP + H+ + phosphatidylserine (ditetradecanoyl, n-C14:0)  (cytosol)
   Genes: g.3459.peg.234

17. Phosphatidylserine decarboxylase (n-C14:0)
   H+ + phosphatidylserine (ditetradecanoyl, n-C14:0) → CO2 + phosphatidylethanolamine (ditetradecanoyl, n-C14:0)  (cytosol)
   Genes: g.3459.peg.931

18. stearoyl-1-acylglycerol-3-phosphate O-acyltransferase
   1-octadecanoyl-sn-glycerol 3-phosphate + Stearoyl-CoA (n-C18:0CoA) → CoA + 1,2-dioctadecanoyl-sn-glycerol 3-phosphate  (cytosol)
   Genes: g.3459.peg.343

19. CDP-diacylglycerol synthetase (n-C18:0), EC 2.7.7.41
   CTP + H+ + 1,2-dioctadecanoyl-sn-glycerol 3-phosphate → CDP-1,2-dioctadecanoylglycerol + Diphosphate  (cytosol)
   Genes: g.3459.peg.1336 or g.3459.peg.615 or g.3459.peg.2579

20. Phosphatidylglycerol synthase (n-C18:0), EC 2.7.8.5
   CDP-1,2-dioctadecanoylglycerol + Glycerol 3-phosphate → CMP + H+ + Phosphatidylglycerophosphate (dioctadecanoyl, n-C18:0)  (cytosol)

21. phosphatidylglycerol phosphate phosphatase (n-C18:0), EC 3.1.3.27
   H2O + Phosphatidylglycerophosphate (dioctadecanoyl, n-C18:0) → Phosphatidylglycerol (dioctadecanoyl, n-C18:0) + phosphate  (cytosol)

22. stearoyl-cardiolipin synthase
   2 Phosphatidylglycerol (dioctadecanoyl, n-C18:0) ⇌ cardiolipin (tetraoctadecanoyl, n-C18:0) + Glycerol  (cytosol)
   Genes: g.3459.peg.1671 or g.3459.peg.1449

23. myristoyl-cardiolipin synthase
   2 Phosphatidylglycerol (ditetradecanoyl, n-C14:0) ⇌ cardiolipin (tetratetradecanoyl, n-C14:0) + Glycerol  (cytosol)
   Genes: g.3459.peg.1449 or g.3459.peg.1671

24. palmitoyl-cardiolipin synthase
   2 Phosphatidylglycerol (dihexadecanoyl, n-C16:0) ⇌ cardiolipin (tetrahexadecanoyl, n-C16:0) + Glycerol  (cytosol)
   Genes: g.3459.peg.1671 or g.3459.peg.1449

25. anteisopentadecanoyl-cardiolipin synthase
   2 Phosphatidylglycerol (12-methyl-tetradecanoyl, anteiso-C15) ⇌ cardiolipin (12-methyl-tetradecanoyl, anteiso-C15) + Glycerol  (cytosol)
   Genes: g.3459.peg.1671 or g.3459.peg.1449

26. anteisoheptadecanoyl-cardiolipin synthase
   2 Phosphatidylglycerol (14-methyl-hexadecanoyl, anteiso-C17) ⇌ cardiolipin (14-methyl-hexadecanoyl, anteiso-C17) + Glycerol  (cytosol)
   Genes: g.3459.peg.1449 or g.3459.peg.1671

27. isotetradecanoyl-cardiolipin synthase
   2 Phosphatidylglycerol (12-methyltridecanoyl, iso-C14) ⇌ cardiolipin (12-methyl-tridecanoyl, iso-C14) + Glycerol  (cytosol)
   Genes: g.3459.peg.1449 or g.3459.peg.1671

28. isopentadecanoyl-cardiolipin synthase
   2 Phosphatidylglycerol (13-methyltetradecanoyl, iso-C15) ⇌ cardiolipin (13-methyl-tetradecanoyl, iso-C15) + Glycerol  (cytosol)
   Genes: g.3459.peg.1671 or g.3459.peg.1449

29. isohexadecanoyl-cardiolipin synthase
   2 Phosphatidylglycerol (14-methylpentadecanoyl, iso-C16) ⇌ cardiolipin (14-methyl-pentadecanoyl, iso-C16) + Glycerol  (cytosol)
   Genes: g.3459.peg.1671 or g.3459.peg.1449

30. isoheptadecanoyl-cardiolipin synthase
   2 Phosphatidylglycerol (15-methyl-hexadecanoyl, iso-C17) ⇌ cardiolipin (15-methyl-hexadecanoyl, iso-C17) + Glycerol  (cytosol)
   Genes: g.3459.peg.1671 or g.3459.peg.1449

31. Phosphatidylserine syntase (n-C18:0), EC 2.7.8.8
   CDP-1,2-dioctadecanoylglycerol + L-serine → CMP + H+ + phosphatidylserine (dioctadecanoyl, n-C18:0)  (cytosol)
   Genes: g.3459.peg.234

32. Phosphatidylserine decarboxylase (n-C18:0), EC 4.1.1.65
   H+ + phosphatidylserine (dioctadecanoyl, n-C18:0) → CO2 + phosphatidylethanolamine (dioctadecanoyl, n-C18:0)  (cytosol)
   Genes: g.3459.peg.931

33. palmitoyl-1-acylglycerol-3-phosphate O-acyltransferase
   1-hexadecanoyl-sn-glycerol 3-phosphate + Palmitoyl-CoA (n-C16:0CoA) → CoA + 1,2-dihexadecanoyl-sn-glycerol 3-phosphate  (cytosol)
   Genes: g.3459.peg.343

34. CDP-diacylglycerol synthetase (n-C16:0), EC 2.7.7.41
   CTP + H+ + 1,2-dihexadecanoyl-sn-glycerol 3-phosphate → CDP-1,2-dihexadecanoylglycerol + Diphosphate  (cytosol)
   Genes: g.3459.peg.615 or g.3459.peg.2579 or g.3459.peg.1336

35. Phosphatidylserine syntase (n-C16:0), EC 2.7.8.8
   CDP-1,2-dihexadecanoylglycerol + L-serine → CMP + H+ + phosphatidylserine (dihexadecanoyl, n-C16:0)  (cytosol)
   Genes: g.3459.peg.234

36. Phosphatidylserine decarboxylase (n-C16:0), EC 4.1.1.65
   H+ + phosphatidylserine (dihexadecanoyl, n-C16:0) → CO2 + phosphatidylethanolamine (dihexadecanoyl, n-C16:0)  (cytosol)
   Genes: g.3459.peg.931

37. isotetradecanoyl-1-acylglycerol-3-phosphate O-acyltransferase
   1-isotetradecanoyl-sn-glycerol 3-phosphate (12-methyl-tridecanoyl, iso-C14) + fa1coa,Iso-C14:0 CoA Isotetradecanoyl-CoA → CoA + H+ + 1,2-diisotetradecanoyl-sn-glycerol 3-phosphate (12-methyl-tridecanoyl, iso-C14)  (cytosol)
   Genes: g.3459.peg.343

38. isotetradecanoyl-phosphatidate cytidylyltransferase
   CTP + H+ + 1,2-diisotetradecanoyl-sn-glycerol 3-phosphate (12-methyl-tridecanoyl, iso-C14) → CDP-1,2-diisotetradecanoylglycerol (12-methyl-tridecanoyl, iso-C14) + Diphosphate  (cytosol)
   Genes: g.3459.peg.615 or g.3459.peg.2579 or g.3459.peg.1336

39. isotetradecanoyl-CDPdiacylglycerol-serine O-phosphatidyltransferase
   CDP-1,2-diisotetradecanoylglycerol (12-methyl-tridecanoyl, iso-C14) + L-serine → CMP + H+ + Phosphatidylserine (12-methyl-tridecanoyl, iso-C14)  (cytosol)
   Genes: g.3459.peg.234

40. isotetradecanoyl-phosphatidylserine decarboxylase
   H+ + Phosphatidylserine (12-methyl-tridecanoyl, iso-C14) → CO2 + Phosphatidylethanolamine (12-methyl-tridecanoyl, iso-C14)  (cytosol)
   Genes: g.3459.peg.931

41. isopentadecanoyl-1-acylglycerol-3-phosphate O-acyltransferase
   1-isopentadecanoyl-sn-glycerol 3-phosphate (13-methyl-tetradecanoyl, iso-C15) + fa3coa,Iso-C15:0 CoA Isopentadecanoyl-CoA → CoA + H+ + 1,2-diisopentadecanoyl-sn-glycerol 3-phosphate (13-methyl-tetradecanoyl, iso-C15)  (cytosol)
   Genes: g.3459.peg.343

42. isopentadecanoyl-phosphatidate cytidylyltransferase
   CTP + H+ + 1,2-diisopentadecanoyl-sn-glycerol 3-phosphate (13-methyl-tetradecanoyl, iso-C15) → CDP-1,2-diisopentadecanoylglycerol (13-methyl-tetradecanoyl, iso-C15) + Diphosphate  (cytosol)
   Genes: g.3459.peg.1336 or g.3459.peg.615 or g.3459.peg.2579

43. isopentadecanoyl-CDPdiacylglycerol-serine O-phosphatidyltransferase
   CDP-1,2-diisopentadecanoylglycerol (13-methyl-tetradecanoyl, iso-C15) + L-serine → CMP + H+ + Phosphatidylserine (13-methyl-tetradecanoyl, iso-C15)  (cytosol)
   Genes: g.3459.peg.234

44. isopentadecanoyl-phosphatidylserine decarboxylase
   H+ + Phosphatidylserine (13-methyl-tetradecanoyl, iso-C15) → CO2 + Phosphatidylethanolamine (13-methyl-tetradecanoyl, iso-C15)  (cytosol)
   Genes: g.3459.peg.931

45. isoheptadecanoyl-1-acylglycerol-3-phosphate O-acyltransferase
   1-isoheptadecanoyl-sn-glycerol 3-phosphate (15-methyl-hexadecanoyl, iso-C17) + fa11coa, Iso-C17:0 CoA Isoheptadecanoyl-CoA → CoA + 1,2-diisoheptadecanoyl-sn-glycerol 3-phosphate (15-methyl-hexadecanoyl, iso-C17)  (cytosol)
   Genes: g.3459.peg.343

46. isoheptadecanoyl-phosphatidate cytidylyltransferase
   CTP + H+ + 1,2-diisoheptadecanoyl-sn-glycerol 3-phosphate (15-methyl-hexadecanoyl, iso-C17) → CDP-1,2-diisoheptadecanoylglycerol (15-methyl-hexadecanoyl, iso-C17) + Diphosphate  (cytosol)
   Genes: g.3459.peg.1336 or g.3459.peg.2579 or g.3459.peg.615

47. isoheptadecanoyl-CDPdiacylglycerolsn-glycerol-3-phosphate 3-phosphatidyltransferase
   CDP-1,2-diisoheptadecanoylglycerol (15-methyl-hexadecanoyl, iso-C17) + Glycerol 3-phosphate → CMP + H+ + Phosphatidylglycerophosphate (15-methyl-hexadecanoyl, iso-C17)  (cytosol)
   Genes: unknown gene

48. isoheptadecanoyl-Phosphatidylglycerophosphate phosphohydrolase
   H2O + Phosphatidylglycerophosphate (15-methyl-hexadecanoyl, iso-C17) → Phosphatidylglycerol (15-methyl-hexadecanoyl, iso-C17) + phosphate  (cytosol)
   Genes: unknown gene

49. isoheptadecanoyl-CDPdiacylglycerol-serine O-phosphatidyltransferase
   CDP-1,2-diisoheptadecanoylglycerol (15-methyl-hexadecanoyl, iso-C17) + L-serine → CMP + H+ + Phosphatidylserine (15-methyl-hexadecanoyl, iso-C17)  (cytosol)
   Genes: g.3459.peg.234

50. isoheptadecanoyl-phosphatidylserine decarboxylase
   H+ + Phosphatidylserine (15-methyl-hexadecanoyl, iso-C17) → CO2 + Phosphatidylethanolamine (15-methyl-hexadecanoyl, iso-C17)  (cytosol)
   Genes: g.3459.peg.931

51. isoheptadecanoyl-glycerol-3-phosphate O-acyltransferase
   Glycerol 3-phosphate + fa11coa, Iso-C17:0 CoA Isoheptadecanoyl-CoA → 1-isoheptadecanoyl-sn-glycerol 3-phosphate (15-methyl-hexadecanoyl, iso-C17) + CoA  (cytosol)
   Genes: unknown gene

52. isohexadecanoyl-1-acylglycerol-3-phosphate O-acyltransferase
   1-isohexadecanoyl-sn-glycerol 3-phosphate (14-methyl-pentadecanoyl, iso-C16) + fa6coa,Iso-C16:0 CoA Isohexadecanoyl-CoA → CoA + H+ + 1,2-diisohexadecanoyl-sn-glycerol 3-phosphate (14-methyl-pentadecanoyl, iso-C16)  (cytosol)
   Genes: g.3459.peg.343

53. isohexadecanoyl-phosphatidate cytidylyltransferase
   CTP + H+ + 1,2-diisohexadecanoyl-sn-glycerol 3-phosphate (14-methyl-pentadecanoyl, iso-C16) → CDP-1,2-diisohexadecanoylglycerol (14-methyl-pentadecanoyl, iso-C16) + Diphosphate  (cytosol)
   Genes: g.3459.peg.615 or g.3459.peg.2579 or g.3459.peg.1336

54. isohexadecanoyl-CDPdiacylglycerol-serine O-phosphatidyltransferase
   CDP-1,2-diisohexadecanoylglycerol (14-methyl-pentadecanoyl, iso-C16) + L-serine → CMP + H+ + Phosphatidylserine (14-methyl-pentadecanoyl, iso-C16)  (cytosol)
   Genes: g.3459.peg.234

55. isohexadecanoyl-phosphatidylserine decarboxylase
   H+ + Phosphatidylserine (14-methyl-pentadecanoyl, iso-C16) → CO2 + Phosphatidylethanolamine (14-methyl-pentadecanoyl, iso-C16)  (cytosol)
   Genes: g.3459.peg.931

56. anteisopentadecanoyl-1-acylglycerol-3-phosphate O-acyltransferase
   1-anteisopentadecanoyl-sn-glycerol 3-phosphate (12-methyl-tetradecanoyl, anteiso-C15) + fa4coa,Anteiso-C15:0 CoA Anteisopentadecanoyl-CoA → CoA + H+ + 1,2-dianteisopentadecanoyl-sn-glycerol 3-phosphate (12-methyl-tetradecanoyl, anteiso-C15)  (cytosol)
   Genes: g.3459.peg.343

57. anteisopentadecanoyl-phosphatidate cytidylyltransferase
   CTP + H+ + 1,2-dianteisopentadecanoyl-sn-glycerol 3-phosphate (12-methyl-tetradecanoyl, anteiso-C15) → CDP-1,2-dianteisopentadecanoylglycerol (12-methyl-tetradecanoyl, anteiso-C15) + Diphosphate  (cytosol)
   Genes: g.3459.peg.615 or g.3459.peg.2579 or g.3459.peg.1336

58. anteisopentadecanoyl-CDPdiacylglycerol-serine O-phosphatidyltransferase
   CDP-1,2-dianteisopentadecanoylglycerol (12-methyl-tetradecanoyl, anteiso-C15) + L-serine → CMP + H+ + Phosphatidylserine (12-methyl-tetradecanoyl, anteiso-C15)  (cytosol)
   Genes: g.3459.peg.234

59. anteisopentadecanoyl-phosphatidylserine decarboxylase
   H+ + Phosphatidylserine (12-methyl-tetradecanoyl, anteiso-C15) → CO2 + Phosphatidylethanolamine (12-methyl-tetradecanoyl, anteiso-C15)  (cytosol)
   Genes: g.3459.peg.931

60. anteisoheptadecanoyl-1-acylglycerol-3-phosphate O-acyltransferase
   1-anteisoheptadecanoyl-sn-glycerol 3-phosphate (14-methyl-hexadecanoyl, anteiso-C17) + fa12coa,Anteiso-C17:0 CoA Anteisoheptadecanoyl-CoA → CoA + 1,2-dianteisoheptadecanoyl-sn-glycerol 3-phosphate (14-methyl-hexadecanoyl, anteiso-C17)  (cytosol)
   Genes: g.3459.peg.343

61. anteisoheptadecanoyl-phosphatidate cytidylyltransferase
   CTP + H+ + 1,2-dianteisoheptadecanoyl-sn-glycerol 3-phosphate (14-methyl-hexadecanoyl, anteiso-C17) → CDP-1,2-dianteisoheptadecanoylglycerol (14-methyl-hexadecanoyl, anteiso-C17) + Diphosphate  (cytosol)
   Genes: g.3459.peg.615 or g.3459.peg.2579 or g.3459.peg.1336

62. anteisoheptadecanoyl-CDPdiacylglycerolsn-glycerol-3-phosphate 3-phosphatidyltransferase
   CDP-1,2-dianteisoheptadecanoylglycerol (14-methyl-hexadecanoyl, anteiso-C17) + Glycerol 3-phosphate → CMP + H+ + Phosphatidylglycerophosphate (14-methyl-hexadecanoyl, anteiso-C17)  (cytosol)
   Genes: unknown gene

63. anteisoheptadecanoyl-Phosphatidylglycerophosphate phosphohydrolase
   H2O + Phosphatidylglycerophosphate (14-methyl-hexadecanoyl, anteiso-C17) → Phosphatidylglycerol (14-methyl-hexadecanoyl, anteiso-C17) + phosphate  (cytosol)
   Genes: unknown gene

64. anteisoheptadecanoyl-CDPdiacylglycerol-serine O-phosphatidyltransferase
   CDP-1,2-dianteisoheptadecanoylglycerol (14-methyl-hexadecanoyl, anteiso-C17) + L-serine → CMP + H+ + Phosphatidylserine (14-methyl-hexadecanoyl, anteiso-C17)  (cytosol)
   Genes: g.3459.peg.234

65. anteisoheptadecanoyl-phosphatidylserine decarboxylase
   H+ + Phosphatidylserine (14-methyl-hexadecanoyl, anteiso-C17) → CO2 + Phosphatidylethanolamine (14-methyl-hexadecanoyl, anteiso-C17)  (cytosol)
   Genes: g.3459.peg.931

66. anteisoheptadecanoyl-glycerol-3-phosphate O-acyltransferase
   fa12coa,Anteiso-C17:0 CoA Anteisoheptadecanoyl-CoA + Glycerol 3-phosphate → 1-anteisoheptadecanoyl-sn-glycerol 3-phosphate (14-methyl-hexadecanoyl, anteiso-C17) + CoA  (cytosol)
   Genes: unknown gene

67. CDP-diacylglycerol synthetase (n-C12:0), EC 2.7.7.41
   CTP + H+ + 1,2-didodecanoyl-sn-glycerol 3-phosphate → CDP-1,2-didodecanoylglycerol + Diphosphate  (cytosol)
   Genes: g.3459.peg.2579 or g.3459.peg.615 or g.3459.peg.1336

68. Phosphatidylserine syntase (n-C12:0), EC 2.7.8.8
   CDP-1,2-didodecanoylglycerol + L-serine → CMP + H+ + phosphatidylserine (didodecanoyl, n-C12:0)  (cytosol)
   Genes: g.3459.peg.234

69. Phosphatidylserine decarboxylase (n-C12:0), EC 4.1.1.65
   H+ + phosphatidylserine (didodecanoyl, n-C12:0) → CO2 + phosphatidylethanolamine (didodecanoyl, n-C12:0)  (cytosol)
   Genes: g.3459.peg.931

70. 1-tetradec-7-enoyl-sn-glycerol 3-phosphate O-acyltransferase (n-C14:1), EC 2.3.1.51
   1-tetradec-7-enoyl-sn-glycerol 3-phosphate + cis-tetradec-7-enoyl-[acyl-carrier protein] (n-C14:1) → acyl carrier protein + 1,2-ditetradec-7-enoyl-sn-glycerol 3-phosphate  (cytosol)
   Genes: g.3459.peg.343

71. CDP-diacylglycerol synthetase (n-C14:1), EC 2.7.7.41
   CTP + H+ + 1,2-ditetradec-7-enoyl-sn-glycerol 3-phosphate → CDP-1,2-ditetradec-7-enoylglycerol + Diphosphate  (cytosol)
   Genes: g.3459.peg.2579 or g.3459.peg.615 or g.3459.peg.1336

72. Phosphatidylserine syntase (n-C14:1)
   CDP-1,2-ditetradec-7-enoylglycerol + L-serine → CMP + H+ + phosphatidylserine (ditetradec-7-enoyl, n-C14:1)  (cytosol)
   Genes: g.3459.peg.234

73. Phosphatidylserine decarboxylase (n-C14:1)
   H+ + phosphatidylserine (ditetradec-7-enoyl, n-C14:1) → CO2 + phosphatidylethanolamine (ditetradec-7-enoyl, n-C14:1)  (cytosol)
   Genes: g.3459.peg.931

74. 1-hexadecanoyl-sn-glycerol 3-phosphate O-acyltransferase (n-C16:0), EC 2.3.1.51
   1-hexadecanoyl-sn-glycerol 3-phosphate + Palmitoyl-ACP (n-C16:0ACP) → acyl carrier protein + 1,2-dihexadecanoyl-sn-glycerol 3-phosphate  (cytosol)
   Genes: g.3459.peg.343

75. 1-hexadec-7-enoyl-sn-glycerol 3-phosphate O-acyltransferase (n-C16:1), EC 2.3.1.51
   1-hexadec-9-enoyl-sn-glycerol 3-phosphate + cis-hexadec-9-enoyl-[acyl-carrier protein] (n-C16:1) → acyl carrier protein + 1,2-dihexadec-9-enoyl-sn-glycerol 3-phosphate  (cytosol)
   Genes: g.3459.peg.343

76. CDP-diacylglycerol synthetase (n-C16:1), EC 2.7.7.41
   CTP + H+ + 1,2-dihexadec-9-enoyl-sn-glycerol 3-phosphate → CDP-1,2-dihexadec-9-enoylglycerol + Diphosphate  (cytosol)
   Genes: g.3459.peg.615 or g.3459.peg.2579 or g.3459.peg.1336

77. Phosphatidylserine syntase (n-C16:1), EC 2.7.8.8
   CDP-1,2-dihexadec-9-enoylglycerol + L-serine → CMP + H+ + phosphatidylserine (dihexadec-9-enoyl, n-C16:1)  (cytosol)
   Genes: g.3459.peg.234

78. Phosphatidylserine decarboxylase (n-C16:1), EC 4.1.1.65
   H+ + phosphatidylserine (dihexadec-9-enoyl, n-C16:1) → CO2 + phosphatidylethanolamine (dihexadec-9enoyl, n-C16:1)  (cytosol)
   Genes: g.3459.peg.931

79. 1-octadec-7-enoyl-sn-glycerol 3-phosphate O-acyltransferase (n-C18:1), EC 2.3.1.51
   1-octadec-11-enoyl-sn-glycerol 3-phosphate + cis-octadec-11-enoyl-[acyl-carrier protein] (n-C18:1) → acyl carrier protein + 1,2-dioctadec-11-enoyl-sn-glycerol 3-phosphate  (cytosol)
   Genes: g.3459.peg.343

80. CDP-diacylglycerol synthetase (n-C18:1), EC 2.7.7.41
   CTP + H+ + 1,2-dioctadec-11-enoyl-sn-glycerol 3-phosphate → CDP-1,2-dioctadec-11-enoylglycerol + Diphosphate  (cytosol)
   Genes: g.3459.peg.1336 or g.3459.peg.2579 or g.3459.peg.615

81. Phosphatidylserine syntase (n-C18:1), EC 2.7.8.8
   CDP-1,2-dioctadec-11-enoylglycerol + L-serine → CMP + H+ + phosphatidylserine (dioctadec-11-enoyl, n-C18:1)  (cytosol)
   Genes: g.3459.peg.234

82. Phosphatidylserine decarboxylase (n-C18:1), EC 4.1.1.65
   H+ + phosphatidylserine (dioctadec-11-enoyl, n-C18:1) → CO2 + phosphatidylethanolamine (dioctadec-11-enoyl, n-C18:1)  (cytosol)
   Genes: g.3459.peg.931

83. glycerol-3-phosphate acyltransferase (C14:0), EC 2.3.1.15
   Glycerol 3-phosphate + Myristoyl-ACP (n-C14:0ACP) → 1-tetradecanoyl-sn-glycerol 3-phosphate + acyl carrier protein  (cytosol)

84. 1-tetradecanoyl-sn-glycerol 3-phosphate O-acyltransferase (n-C14:0), EC 2.3.1.51
   1-tetradecanoyl-sn-glycerol 3-phosphate + Myristoyl-ACP (n-C14:0ACP) → acyl carrier protein + 1,2-ditetradecanoyl-sn-glycerol 3-phosphate  (cytosol)
   Genes: g.3459.peg.343

85. glycerol-3-phosphate acyltransferase (C18:0), EC 2.3.1.15
   Glycerol 3-phosphate + Octadecanoyl-ACP (n-C18:0ACP) → 1-octadecanoyl-sn-glycerol 3-phosphate + acyl carrier protein  (cytosol)

86. 1-octadecanoyl-sn-glycerol 3-phosphate O-acyltransferase (n-C18:0), EC 2.3.1.51
   1-octadecanoyl-sn-glycerol 3-phosphate + Octadecanoyl-ACP (n-C18:0ACP) → acyl carrier protein + 1,2-dioctadecanoyl-sn-glycerol 3-phosphate  (cytosol)
   Genes: g.3459.peg.343

87. Glycerol-3-Phosphate Dehydrogenase (NAD), EC 1.1.1.8, 1.1.1.94
   Glycerol 3-phosphate + NAD+ ⇌ Dihydroxyacetone phosphate + H+ + NADH  (cytosol)
   Genes: ((g.3459.peg.1263)) or ((g.3459.peg.1263))

88. Alkaline Phosphatase, EC 3.1.3, 3.1.3.1, 3.1.3.2
   Dihydroxyacetone phosphate + H2O → glycerone + phosphate  (cytosol)
   Genes: g.3459.peg.1152

89. glycerol-3-phosphate dehydrogenase (NADP), EC 1.1.1.94
   Glycerol 3-phosphate + NADP+ ⇌ Dihydroxyacetone phosphate + H+ + NADPH  (cytosol)
   Genes: ((g.3459.peg.1263)) or ((g.3459.peg.1263))

90. Phosphoethanolamine Cytidyltransferase, EC 2.7.7.14
   CTP + O-phosphonatoethanaminium(1-) + H+ → CDP-ethanolamine(1-) + Diphosphate  (cytosol)
   Genes: g.3459.peg.667

Subsystem: Glycerophospholipid metabolism